One subsystem of Gut microbiome atlas model msp_0042, a genome-scale metabolic model of Coprococcus eutactus 2 (metagenomic species pangenome msp_0042): 5 reactions.
The model file names no subsystems; reactions are grouped by the subsystem or pathway that their identifiers have in BiGG, VMH, KEGG or MetaCyc, so a group may be only a fragment of its pathway.

1. D-Glucuronolactone:NAD+ oxidoreductase, EC 1.2.1.3
   2 H2O + NAD + Glucurone → NADH + 3 H+ + D-Glucarate  (cytosol)

2. D-Glucarate hydro-lyase, EC 4.2.1.40
   D-Glucarate → H2O + 5-Dehydro-4-deoxy-D-glucarate  (cytosol)

3. D-glucarate hydro-lyase, EC 4.2.1.40
   D-Glucarate → H2O + 2-Dehydro-3-deoxy-D-glucarate  (cytosol)

4. rxn07486, EC 2.7.1.69
   L-Ascorbate + H+ + Protein N-pros-phosphohistidine → Protein histidine + L-Ascorbate 6-phosphate  (cytosol)

5. rxn07489, EC 3.1.3.-
   H2O + L-Galactose 1-phosphate → Phosphate + H+ + L-Galactose  (cytosol)

Subsystem: Ascorbate and aldarate metabolism